One subsystem of Genome-scale metabolic model of Rhodotorula toruloides (SysBioChalmers/MESBcourse), a genome-scale metabolic model of Rhodotorula toruloides NP11: 14 reactions and 15 genes.

1. 5-aminolevulinate synthase, EC 2.3.1.37
   H+ + L-glycine + succinyl-CoA -> 5-aminolevulinate + CO2 + CoA  (mitochondrion)
   Genes: RHTO_02047
   Rhea 12921; KEGG R00830; MetaNetX MNXR95695
   Note: Included by getModelFromHomology

2. glutamyl-tRNA synthetase, EC 6.1.1.17
   ATP + L-glutamate + tRNA(Glu) -> AMP + diphosphate + Glu-tRNA(Glu)  (cytoplasm)
   Genes: RHTO_03621 or RHTO_04465 or RHTO_08040
   KEGG R05578; MetaNetX MNXR100295
   Note: Included by getModelFromHomology

3. glutamyl-tRNA synthetase, EC 6.1.1.17
   ATP + L-glutamate + tRNA(Glu) -> AMP + diphosphate + Glu-tRNA(Glu)  (mitochondrion)
   Genes: RHTO_08004
   KEGG R05578; MetaNetX MNXR100295
   Note: Included by getModelFromHomology

4. porphobilinogen synthase, EC 4.2.1.24
   2 5-aminolevulinate -> H+ + 2 H2O + porphobilinogen  (cytoplasm)
   Genes: RHTO_04450
   Rhea 24064; KEGG R00036; MetaNetX MNXR103095
   Note: Included by getModelFromHomology

5. hydroxymethylbilane synthase, EC 2.5.1.61
   H2O + 4 porphobilinogen -> 4 ammonium + preuroporphyrinogen  (cytoplasm)
   Genes: RHTO_08149
   Rhea 13185; KEGG R00084; MetaNetX MNXR100658
   Note: Included by getModelFromHomology

6. uroporphyrinogen-III synthase, EC 4.2.1.75
   preuroporphyrinogen -> H2O + uroporphyrinogen III  (cytoplasm)
   Genes: RHTO_03383
   Rhea 18965; KEGG R03165; MetaNetX MNXR105139
   Note: Included by getModelFromHomology

7. uroporphyrinogen decarboxylase (uroporphyrinogen III), EC 4.1.1.37
   4 H+ + uroporphyrinogen III -> 4 CO2 + coproporphyrinogen III  (cytoplasm)
   Genes: RHTO_03490
   Rhea 19865; KEGG R03197; MetaNetX MNXR105140
   Note: Included by getModelFromHomology

8. coproporphyrinogen oxidase (O2 required), EC 1.3.3.3
   coproporphyrinogen III + 2 H+ + oxygen -> 2 CO2 + 2 H2O + protoporphyrinogen  (cytoplasm)
   Genes: RHTO_03472
   Rhea 18257; KEGG R03220; MetaNetX MNXR96880
   Note: Included by getModelFromHomology

9. uroporphyrinogen methyltransferase, EC 2.1.1.107
   2 S-adenosyl-L-methionine + uroporphyrinogen III -> H+ + precorrin-2 + 2 S-adenosyl-L-homocysteine  (cytoplasm)
   Genes: RHTO_07676
   Rhea 32459; KEGG R03194; MetaNetX MNXR105137
   Note: Included by getModelFromHomology

10. sirohydrochlorin dehydrogenase, EC 1.3.1.76, 4.99.1.4
   NAD + precorrin-2 -> H+ + NADH + sirohydrochlorin  (cytoplasm)
   Genes: RHTO_01915
   Rhea 15613; KEGG R03947; MetaNetX MNXR104373
   Note: Included by getModelFromHomology

11. sirohydrochlorin ferrochetalase, EC 1.3.1.76, 4.99.1.4
   iron(2+) + sirohydrochlorin -> 3 H+ + siroheme  (cytoplasm)
   Genes: RHTO_01915
   Rhea 24360; KEGG R02864; MetaNetX MNXR104375
   Note: Included by getModelFromHomology

12. protoporphyrinogen oxidase, EC 1.3.3.4
   3 oxygen + 2 protoporphyrinogen -> 6 H2O + 2 protoporphyrin  (mitochondrion)
   Genes: RHTO_00658
   MetaNetX MNXR103128
   Note: Included by getModelFromHomology

13. ferrochelatase, EC 4.99.1.1
   iron(2+) + protoporphyrin -> ferroheme b + 2 H+  (mitochondrion)
   Genes: RHTO_05995
   Rhea 22584; MetaNetX MNXR99471
   Note: Included by getModelFromHomology

14. Heme O synthase, EC 2.5.1.-
   farnesyl diphosphate + ferroheme b + H2O -> diphosphate + heme o  (mitochondrion)
   Genes: RHTO_04291
   Rhea 28070; MetaNetX MNXR100596
   Note: Included by getModelFromHomology

Genes: RHTO_02047, RHTO_03472, RHTO_05995, RHTO_03621, RHTO_04465, RHTO_08040, RHTO_08004, RHTO_04291, RHTO_08149, RHTO_04450, RHTO_00658, RHTO_01915, RHTO_03490, RHTO_07676, RHTO_03383

Subsystem: Porphyrin and chlorophyll metabolism